Styrene degradation in Desulfovibrio magneticus (strain ATCC 700980 / DSM 13731 / RS-1)
Subsystem of Path2Models BMID000000141608, a genome-scale metabolic model of Desulfovibrio magneticus (strain ATCC 700980 / DSM 13731 / RS-1). It holds 3 reactions and 2 genes.
The model assigns no subsystems; reactions are grouped by the KEGG pathway of their KEGG reaction, so a group may be only a fragment of its pathway. Arrows are two-way because the pipeline did not curate directions.

1. 4-Maleylacetoacetate cis-trans-isomerase (MNXR3379_i), EC 5.2.1.2
   4-maleylacetoacetate ⇌ 4-fumarylacetoacetate(2-)  (intracellular)
   KEGG R03181

2. 4-fumarylacetoacetate fumarylhydrolase (MNXR2339_i), EC 3.7.1.2
   H2O + 4-fumarylacetoacetate(2-) ⇌ H(+) + acetoacetate + fumarate(2-)  (intracellular)
   Genes: MetaCyc_GHJL_3847_MONOMER or MetaCyc_GHJL_4372_MONOMER
   KEGG R01364

3. Homogentisate:oxygen 1,2-oxidoreductase (decyclizing) (MNXR2959_i), EC 1.13.11.5
   H(+) + 4-maleylacetoacetate ⇌ homogentisate + dioxygen  (intracellular)
   KEGG R02519

Genes: MetaCyc_GHJL_3847_MONOMER, MetaCyc_GHJL_4372_MONOMER